KBase model GCF_000026005.1: Riboflavin metabolism
Organism: Ehrlichia ruminantium str. Welgevonden
9 reactions and 6 genes.
The model file names no subsystems; reactions are grouped by the subsystem or pathway that their identifiers have in BiGG, VMH, KEGG or MetaCyc, so a group may be only a fragment of its pathway.

reaction | equation | compartment | EC | gene rule | PMID
rxn05040_c0: D-ribulose 5-phosphate formate-lyase (L-3,4-dihydroxybutan-2-one 4-phosphate-forming) | D-Ribulose5-phosphate → Formate + H+ + 3-4-dihydroxy-2-butanone4-phosphate | cytosol | 4.1.99.12 | ribB [ERUM_RS00455] and ERUM_RS00160 | -
rxn03080_c0: 5-amino-6-(D-ribitylamino)uracil butanedionetransferase | 4--1-D-Ribitylamino-5-aminouracil + 3-4-dihydroxy-2-butanone4-phosphate ⇌ 2 H2O + Phosphate + H+ + 6-7-Dimethyl-8--1-D-ribityllumazine | cytosol | 2.5.1.78 | ERUM_RS01705 | -
rxn00048_c0: 6,7-Dimethyl-8-(1-D-ribityl)lumazine:6,7-dimethyl-8-(1-D-ribityl)lumazine 2,3-butanediyltransferase | H+ + 2 6-7-Dimethyl-8--1-D-ribityllumazine → Riboflavin + 4--1-D-Ribitylamino-5-aminouracil | cytosol | 2.5.1.9 | ERUM_RS03990 | -
rxn00392_c0: ATP:riboflavin 5'-phosphotransferase | ATP + Riboflavin ⇌ ADP + FMN + H+ | cytosol | 2.7.1.26 | ERUM_RS04390 | -
rxn00122_c0: ATP:FMN adenylyltransferase | ATP + FMN → PPi + FAD | cytosol | 2.7.7.2 | ERUM_RS04390 | -
rxn00300_c0: GTP 7,8-8,9-dihydrolase (diphosphate-forming) | 3 H2O + GTP → PPi + Formate + 3 H+ + 2,5-Diamino-6-(5'-phosphoribosylamino)-4-pyrimidineone | cytosol | 3.5.4.25 | ERUM_RS00160 | -
rxn02475_c0: 2,5-Diamino-6-hydroxy-4-(5-phosphoribosylamino)-pyrimidine 2-aminohydrolase | H2O + H+ + 2,5-Diamino-6-(5'-phosphoribosylamino)-4-pyrimidineone → NH3 + 5-Amino-6--5-phosphoribosylaminouracil | cytosol | 3.5.4.26 | ribD [ERUM_RS00640] | -
rxn02474_c0: 5-amino-6-(5-phosphoribitylamino)uracil:NADP+ 1'-oxidoreductase | NADP + 5-Amino-6--5-phosphoribitylaminouracil ⇌ NADPH + H+ + 5-Amino-6--5-phosphoribosylaminouracil | cytosol | 1.1.1.193 | ribD [ERUM_RS00640] | -
rxn05039_c0: pyrimidine phosphatase | H2O + 5-Amino-6--5-phosphoribitylaminouracil → Phosphate + 4--1-D-Ribitylamino-5-aminouracil | cytosol | 3.1.3.-, 3.1.3.104 | - | -

Genes: ribB, ERUM_RS00160, ERUM_RS04390, ERUM_RS01705, ERUM_RS03990, ribD